Organism: Bos taurus
Category: Metabolite Pathway / Metabolic
Propagated by homology from SMP0032824

Description:
A triglyceride (TG, triacylglycerol, TAG, or triacylglyceride) is an ester derived from glycerol and three fatty acids. Triglycerides are the main constituents of body fat in humans and other animals, as well as vegetable fat. They are also present in the blood to enable the bidirectional transference of adipose fat and blood glucose from the liver, and are a major component of human skin oils. (Wikipedia) De novo biosynthesis of triglycerides is also known as the phosphatidic acid pathway, and it is mainly associated with the liver and adipose tissue. All membrane-localized enzymes are coloured dark green in the image. First, dihydroxyacetone phosphate (or glycerone phosphate) from glycolysis is used by the cytosolic enzyme glycerol-3-phosphate dehydrogenase [NAD(+)] to synthesize sn-glycerol 3-phosphate. Second, the mitochondrial outer membrane enzyme glycerol-3-phosphate acyltransferase esterifies an acyl-group to the sn-1 position of sn-glycerol 3-phosphate to form 1-acyl-sn-glycerol 3-phosphate (lysophosphatidic acid or LPA). The next three steps are localized to the endoplasmic reticulum membrane. The enzyme 1-acyl-sn-glycerol-3-phosphate acyltransferase converts LPA into phosphatidic acid (1,2-diacyl-sn-glycerol 3-phosphate) by esterifying an acyl-group to the sn-2 position of the glycerol backbone. Next, magnesium-dependent phosphatidate phosphatase catalyzes the conversion of phosphatidic acid into diacylglycerol. Last, the enzyme diacylglycerol O-acyltransferase synthesizes triacylglycerol from diacylglycerol and a fatty acyl-CoA.

Proteins:
Glycerol-3-phosphate dehydrogenase [NAD(+)], cytoplasmic (GPD1, Q5EA88)

Metabolites:
Coenzyme A; DG(16:0/22:2(13Z,16Z)/0:0); Dihomo-γ-Linolenoyl-CoA; Dihydroxyacetone phosphate; Docosadienoyl-CoA; Glycerol 3-phosphate; Hydrogen Ion; LysoPA(16:0/0:0); NAD; NADH; PA(16:0/22:2(13Z,16Z)); Phosphate; TG(16:0/22:2(13Z,16Z)/20:3(8Z,11Z,14Z)); Water

Reactions among these elements:
1. Dihydroxyacetone phosphate + NADH => Glycerol 3-phosphate + NAD; enzyme: Glycerol-3-phosphate dehydrogenase [NAD(+)], cytoplasmic (GPD1)
2. LysoPA(16:0/0:0) + Docosadienoyl-CoA => Coenzyme A + PA(16:0/22:2(13Z,16Z)); enzyme: 1-Acyl-sn-glycerol-3-phosphate acyltransferase (AGPAT1)
3. PA(16:0/22:2(13Z,16Z)) + Water => DG(16:0/22:2(13Z,16Z)/0:0) + Phosphate; enzyme: Phosphatidate phosphatase
4. DG(16:0/22:2(13Z,16Z)/0:0) + Dihomo-γ-Linolenoyl-CoA => TG(16:0/22:2(13Z,16Z)/20:3(8Z,11Z,14Z)) + Coenzyme A; enzyme: Diacylglycerol O-acyltransferase

References:
PMID 16305752, PMID 16276094, PMID 11860120, PMID 19393038, PMID 11827942, PMID 12077321

Pathway: De Novo Triacylglycerol Biosynthesis TG(16:0/22:2(13Z,16Z)/20:3(8Z,11Z,14Z)) (SMP0159292)